AGORA2 Pseudomonas aeruginosa PABL056: Terpenoid backbone biosynthesis
Organism: Pseudomonas aeruginosa PABL056
17 reactions and 16 genes.
Reactions are grouped by the subsystem they have in other AGORA2 strains.

- Glyceraldehyde 3-phosphate + H+ + Pyruvate -> CO2 + 1-deoxy-D-xylulose 5-phosphate in the cytoplasm. 1-deoxy-D-xylulose 5-phosphate synthase (EC 4.1.3.37), encoded by 1214916.3.4996.peg. MetaNetX MNXR55306.
- 1-deoxy-D-xylulose 5-phosphate + H+ + NADPH <-> 2-C-methyl-D-erythritol 4-phosphate + NADP+ in the cytoplasm. 1-deoxy-D-xylulose reductoisomerase, reversible (EC 1.1.1.267), encoded by B476_RS0104090 or WP_003109337.1. MetaNetX MNXR1818.
- 2-C-methyl-D-erythritol 4-phosphate + CTP + H+ -> 4-(cytidine 5-diphospho)-2-C-methyl-D-erythritol + Diphosphate in the cytoplasm. 2-C-methyl-D-erythritol 4-phosphate cytidylyltransferase (EC 2.7.7.60), encoded by B476_RS0104175 or WP_003092359.1. MetaNetX MNXR69431.
- 4-(cytidine 5-diphospho)-2-C-methyl-D-erythritol + ATP -> 2-phospho-4-(cytidine 5-diphospho)-2-C-methyl-D-erythritol + ADP + H+ in the cytoplasm. 4-(cytidine 5-diphospho)-2-C-methyl-D-erythritol kinase (EC 2.7.1.148), encoded by B476_RS0115395. MetaNetX MNXR1102.
- 2-phospho-4-(cytidine 5-diphospho)-2-C-methyl-D-erythritol -> 2-C-methyl-D-erythritol 2,4-cyclodiphosphate + CMP in the cytoplasm. 2-C-methyl-D-erythritol 2,4-cyclodiphosphate synthase (EC 4.6.1.12), encoded by WP_003092346.1 or B476_RS0104205. MetaNetX MNXR3474.
- 2-C-methyl-D-erythritol 2,4-cyclodiphosphate + NADH -> 1-hydroxy-2-methyl-2-(E)-butenyl 4-diphosphate + H2O + NAD+ in the cytoplasm. 2C-methyl-D-erythritol 2,4 cyclodiphosphate dehydratase (EC 1.17.7.1), encoded by B476_RS0127010. MetaNetX MNXR55700.
- 1-hydroxy-2-methyl-2-(E)-butenyl 4-diphosphate + H+ + NADH -> Dimethylallyl diphosphate + H2O + NAD+ in the cytoplasm. 1-hydroxy-2-methyl-2-(E)-butenyl 4-diphosphate reductase (dmpp) (EC 1.17.1.2), encoded by B476_RS0134840 or WP_003094724.1. MetaNetX MNXR68731.
- Aspulvinone E + 2 Dimethylallyl diphosphate <-> Aspulvinone H + 2 Diphosphate in the cytoplasm. Dimethylallyl-diphosphate:aspulvinone-E dimethylallyltransferase, encoded by B476_RS38045 or B476_RS0108905 or B476_RS0108755.
- 1-hydroxy-2-methyl-2-(E)-butenyl 4-diphosphate + H+ + NADPH <-> Dimethylallyl diphosphate + H2O + NADP+ in the cytoplasm. 4-hydroxy-3-methylbut-2-enyl diphosphate reductase (NADP), reversible (EC 1.17.1.2), encoded by B476_RS0134840 or WP_003094724.1. MetaNetX MNXR71767.
- Dimethylallyl diphosphate + Leachianone G <-> Diphosphate + Sophoraflavanone G in the cytoplasm. dimethylallyl-diphosphate:leachianone-G 2-dimethylallyltransferase, encoded by B476_RS0106530.
- 1-hydroxy-2-methyl-2-(E)-butenyl 4-diphosphate + H+ + NADH -> H2O + Isopentenyl diphosphate + NAD+ in the cytoplasm. 1-hydroxy-2-methyl-2-(E)-butenyl 4-diphosphate reductase (ipdp) (EC 1.17.1.2), encoded by WP_003094724.1 or B476_RS0134840. MetaNetX MNXR55660.
- all-trans-Heptaprenyl diphosphate + Isopentenyl diphosphate -> all-trans-Octaprenyl diphosphate + Diphosphate in the cytoplasm. all-trans-Heptaprenyltransferase (EC 2.5.1.90), no gene assigned. MetaNetX MNXR74518.
- all-trans-Hexaprenyl diphosphate + Isopentenyl diphosphate -> all-trans-Heptaprenyl diphosphate + Diphosphate in the cytoplasm. trans-hexaprenyltranstransferase (EC 2.5.1.30), no gene assigned. MetaNetX MNXR69238.
- Farnesyl diphosphate + 3 Isopentenyl diphosphate -> all-trans-Hexaprenyl diphosphate + 3 Diphosphate in the cytoplasm. Hexaprenyl-pyrophosphate-synthase (EC 2.5.1.83), no gene assigned. MetaNetX MNXR57406.
- 1-hydroxy-2-methyl-2-(E)-butenyl 4-diphosphate + H+ + NADPH -> H2O + Isopentenyl diphosphate + NADP+ in the cytoplasm. isopentenyl-diphosphateNAD(P)+ oxidoreductase (EC 1.17.1.2), encoded by WP_003094724.1 or B476_RS0134840. MetaNetX MNXR57060.
- H2O + O2 + Prenyl-L-cysteine -> L-cysteine + Hydrogen peroxide + Prenal in the cytoplasm. S-prenyl-L-cysteine:oxygen oxidoreductase, encoded by WP_003095789.1.
- 4-hydroxybenzoate + all-trans-Nonaprenyl diphosphate; solanesyl diphosphate <-> Nonaprenyl-4-hydroxybenzoate + Diphosphate in the cytoplasm. solanesyl-diphosphate:4-hydroxybenzoate nonaprenyltransferase, encoded by B476_RS38045 or B476_RS0108755 or B476_RS0108905.

Genes: B476_RS0115395, B476_RS38045, B476_RS0108905, B476_RS0108755, B476_RS0134840, WP_003094724.1, B476_RS0104090, WP_003109337.1, 1214916.3.4996.peg, B476_RS0106530, B476_RS0127010, WP_003092346.1, B476_RS0104205, B476_RS0104175, WP_003092359.1, WP_003095789.1